Transport, Inner Membrane in an organism or community that the file does not name (part 2 of 2)
Subsystem of SRR9206252.asm1 (Gibbons-Lab/2021_microbiome_course_data), a genome-scale metabolic model of an organism or community that the file does not name. It holds 221 reactions and 83 genes.
The model file names no subsystems; reactions are grouped by the subsystem or pathway that their identifiers have in BiGG, VMH, KEGG or MetaCyc, so a group may be only a fragment of its pathway.

119. Phosphatidate transport via ABC system (n-C16:0, periplasm) (PA160abcpp)
   ATP [cytosol] + H2O [cytosol] + 1,2-dihexadecanoyl-sn-glycerol 3-phosphate [cytosol] → ADP [cytosol] + H+ [cytosol] + 1,2-dihexadecanoyl-sn-glycerol 3-phosphate [periplasm] + Phosphate [cytosol]
   Genes: k141_176_24

120. Phosphatidate transport via ABC system (n-C16:1, periplasm) (PA161abcpp)
   ATP [cytosol] + H2O [cytosol] + 1,2-dihexadec-9-enoyl-sn-glycerol 3-phosphate [cytosol] → ADP [cytosol] + H+ [cytosol] + 1,2-dihexadec-9-enoyl-sn-glycerol 3-phosphate [periplasm] + Phosphate [cytosol]
   Genes: k141_176_24

121. Phosphatidate transport via ABC system (n-C18:0, periplasm) (PA180abcpp)
   ATP [cytosol] + H2O [cytosol] + 1,2-dioctadecanoyl-sn-glycerol 3-phosphate [cytosol] → ADP [cytosol] + H+ [cytosol] + 1,2-dioctadecanoyl-sn-glycerol 3-phosphate [periplasm] + Phosphate [cytosol]
   Genes: k141_176_24

122. Phosphatidate transport via ABC system (n-C18:1, periplasm) (PA181abcpp)
   ATP [cytosol] + H2O [cytosol] + 1,2-dioctadec-11-enoyl-sn-glycerol 3-phosphate [cytosol] → ADP [cytosol] + H+ [cytosol] + 1,2-dioctadec-11-enoyl-sn-glycerol 3-phosphate [periplasm] + Phosphate [cytosol]
   Genes: k141_176_24

123. Phosphatidylethanolamine transport via ABC system (n-C12:0, periplasm) (PE120abcpp)
   ATP [cytosol] + H2O [cytosol] + Phosphatidylethanolamine (didodecanoyl, n-C12:0) [cytosol] → ADP [cytosol] + H+ [cytosol] + Phosphatidylethanolamine (didodecanoyl, n-C12:0) [periplasm] + Phosphate [cytosol]
   Genes: k141_176_24

124. Phosphatidylethanolamine transport via ABC system (n-C14:0, periplasm) (PE140abcpp)
   ATP [cytosol] + H2O [cytosol] + Phosphatidylethanolamine (ditetradecanoyl, n-C14:0) [cytosol] → ADP [cytosol] + H+ [cytosol] + Phosphatidylethanolamine (ditetradecanoyl, n-C14:0) [periplasm] + Phosphate [cytosol]
   Genes: k141_176_24

125. Phosphatidylethanolamine transport via ABC system (n-C14:1, periplasm) (PE141abcpp)
   ATP [cytosol] + H2O [cytosol] + Phosphatidylethanolamine (ditetradec-7-enoyl, n-C14:1) [cytosol] → ADP [cytosol] + H+ [cytosol] + Phosphatidylethanolamine (ditetradec-7-enoyl, n-C14:1) [periplasm] + Phosphate [cytosol]
   Genes: k141_176_24

126. Phosphatidylethanolamine transport via ABC system (n-C16:1, periplasm) (PE161abcpp)
   ATP [cytosol] + H2O [cytosol] + Phosphatidylethanolamine (dihexadec-9enoyl, n-C16:1) [cytosol] → ADP [cytosol] + H+ [cytosol] + Phosphatidylethanolamine (dihexadec-9enoyl, n-C16:1) [periplasm] + Phosphate [cytosol]
   Genes: k141_176_24

127. Phosphatidylethanolamine transport via ABC system (n-C18:0, periplasm) (PE180abcpp)
   ATP [cytosol] + H2O [cytosol] + Phosphatidylethanolamine (dioctadecanoyl, n-C18:0) [cytosol] → ADP [cytosol] + H+ [cytosol] + Phosphatidylethanolamine (dioctadecanoyl, n-C18:0) [periplasm] + Phosphate [cytosol]
   Genes: k141_176_24

128. Phosphatidylethanolamine transport via ABC system (n-C18:1, periplasm) (PE181abcpp)
   ATP [cytosol] + H2O [cytosol] + Phosphatidylethanolamine (dioctadec-11-enoyl, n-C18:1) [cytosol] → ADP [cytosol] + H+ [cytosol] + Phosphatidylethanolamine (dioctadec-11-enoyl, n-C18:1) [periplasm] + Phosphate [cytosol]
   Genes: k141_176_24

129. Phosphatidylglycerol transport via ABC system (n-C12:0, periplasm) (PG120abcpp)
   ATP [cytosol] + H2O [cytosol] + Phosphatidylglycerol (didodecanoyl, n-C12:0) [cytosol] → ADP [cytosol] + H+ [cytosol] + Phosphatidylglycerol (didodecanoyl, n-C12:0) [periplasm] + Phosphate [cytosol]
   Genes: k141_176_24

130. Phosphatidylglycerol transport via ABC system (n-C14:0, periplasm) (PG140abcpp)
   ATP [cytosol] + H2O [cytosol] + Phosphatidylglycerol (ditetradecanoyl, n-C14:0) [cytosol] → ADP [cytosol] + H+ [cytosol] + Phosphatidylglycerol (ditetradecanoyl, n-C14:0) [periplasm] + Phosphate [cytosol]
   Genes: k141_176_24

131. Phosphatidylglycerol transport via ABC system (n-C14:1, periplasm) (PG141abcpp)
   ATP [cytosol] + H2O [cytosol] + Phosphatidylglycerol (ditetradec-7-enoyl, n-C14:1) [cytosol] → ADP [cytosol] + H+ [cytosol] + Phosphatidylglycerol (ditetradec-7-enoyl, n-C14:1) [periplasm] + Phosphate [cytosol]
   Genes: k141_176_24

132. Phosphatidylglycerol transport via ABC system (n-C16:0, periplasm) (PG160abcpp)
   ATP [cytosol] + H2O [cytosol] + Phosphatidylglycerol (dihexadecanoyl, n-C16:0) [cytosol] → ADP [cytosol] + H+ [cytosol] + Phosphatidylglycerol (dihexadecanoyl, n-C16:0) [periplasm] + Phosphate [cytosol]
   Genes: k141_176_24

133. Phosphatidylglycerol transport via ABC system (n-C16:1, periplasm) (PG161abcpp)
   ATP [cytosol] + H2O [cytosol] + Phosphatidylglycerol (dihexadec-9-enoyl, n-C16:1) [cytosol] → ADP [cytosol] + H+ [cytosol] + Phosphatidylglycerol (dihexadec-9-enoyl, n-C16:1) [periplasm] + Phosphate [cytosol]
   Genes: k141_176_24

134. Phosphatidylglycerol transport via ABC system (n-C18:0, periplasm) (PG180abcpp)
   ATP [cytosol] + H2O [cytosol] + Phosphatidylglycerol (dioctadecanoyl, n-C18:0) [cytosol] → ADP [cytosol] + H+ [cytosol] + Phosphatidylglycerol (dioctadecanoyl, n-C18:0) [periplasm] + Phosphate [cytosol]
   Genes: k141_176_24

135. Phosphatidylglycerol transport via ABC system (n-C18:1, periplasm) (PG181abcpp)
   ATP [cytosol] + H2O [cytosol] + Phosphatidylglycerol (dioctadec-11-enoyl, n-C18:1) [cytosol] → ADP [cytosol] + H+ [cytosol] + Phosphatidylglycerol (dioctadec-11-enoyl, n-C18:1) [periplasm] + Phosphate [cytosol]
   Genes: k141_176_24

136. Phosphatidylglycerophosphate transport via ABC system (n-C12:0, periplasm) (PGP120abcpp)
   ATP [cytosol] + H2O [cytosol] + Phosphatidylglycerophosphate (didodecanoyl, n-C12:0) [cytosol] → ADP [cytosol] + H+ [cytosol] + Phosphatidylglycerophosphate (didodecanoyl, n-C12:0) [periplasm] + Phosphate [cytosol]
   Genes: k141_176_24

137. Phosphatidylglycerophosphate transport via ABC system (n-C14:0, periplasm) (PGP140abcpp)
   ATP [cytosol] + H2O [cytosol] + Phosphatidylglycerophosphate (ditetradecanoyl, n-C14:0) [cytosol] → ADP [cytosol] + H+ [cytosol] + Phosphatidylglycerophosphate (ditetradecanoyl, n-C14:0) [periplasm] + Phosphate [cytosol]
   Genes: k141_176_24

138. Phosphatidylglycerophosphate transport via ABC system (n-C14:1, periplasm) (PGP141abcpp)
   ATP [cytosol] + H2O [cytosol] + Phosphatidylglycerophosphate (ditetradec-7-enoyl, n-C14:1) [cytosol] → ADP [cytosol] + H+ [cytosol] + Phosphatidylglycerophosphate (ditetradec-7-enoyl, n-C14:1) [periplasm] + Phosphate [cytosol]
   Genes: k141_176_24

139. Phosphatidylglycerophosphate transport via ABC system (n-C16:0, periplasm) (PGP160abcpp)
   ATP [cytosol] + H2O [cytosol] + Phosphatidylglycerophosphate (dihexadecanoyl, n-C16:0) [cytosol] → ADP [cytosol] + H+ [cytosol] + Phosphatidylglycerophosphate (dihexadecanoyl, n-C16:0) [periplasm] + Phosphate [cytosol]
   Genes: k141_176_24

140. Phosphatidylglycerophosphate transport via ABC system (n-C16:1, periplasm) (PGP161abcpp)
   ATP [cytosol] + H2O [cytosol] + Phosphatidylglycerophosphate (dihexadec-9-enoyl, n-C16:1) [cytosol] → ADP [cytosol] + H+ [cytosol] + Phosphatidylglycerophosphate (dihexadec-9-enoyl, n-C16:1) [periplasm] + Phosphate [cytosol]
   Genes: k141_176_24

141. Phosphatidylglycerophosphate transport via ABC system (n-C18:0, periplasm) (PGP180abcpp)
   ATP [cytosol] + H2O [cytosol] + Phosphatidylglycerophosphate (dioctadecanoyl, n-C18:0) [cytosol] → ADP [cytosol] + H+ [cytosol] + Phosphatidylglycerophosphate (dioctadecanoyl, n-C18:0) [periplasm] + Phosphate [cytosol]
   Genes: k141_176_24

142. Phosphatidylglycerophosphate transport via ABC system (n-C18:1, periplasm) (PGP181abcpp)
   ATP [cytosol] + H2O [cytosol] + Phosphatidylglycerophosphate (dioctadec-11-enoyl, n-C18:1) [cytosol] → ADP [cytosol] + H+ [cytosol] + Phosphatidylglycerophosphate (dioctadec-11-enoyl, n-C18:1) [periplasm] + Phosphate [cytosol]
   Genes: k141_176_24

143. Phosphate transport in via three Na+ symporter (periplasm) (PIt7ipp)
   3 Sodium [periplasm] + Phosphate [periplasm] → 3 Sodium [cytosol] + Phosphate [cytosol]
   Genes: k141_152_106

144. Inorganic diphosphatase (one proton translocation) (periplasm) (PPA_1pp), EC 3.6.1.1
   H2O [cytosol] + Diphosphate [cytosol] → H+ [periplasm] + 2 Phosphate [cytosol]
   Genes: k141_178_3

145. L-Prolinylglycine (Pro-Gly) transport via ABC system (periplasm) (PROGLYabcpp)
   ATP [cytosol] + H2O [cytosol] + L-Prolinylglycine [periplasm] → ADP [cytosol] + H+ [cytosol] + Phosphate [cytosol] + L-Prolinylglycine [cytosol]
   Genes: k141_53_22

146. L-proline transport via ABC system (periplasm) (PROabcpp)
   ATP [cytosol] + H2O [cytosol] + L-Proline [periplasm] → ADP [cytosol] + H+ [cytosol] + Phosphate [cytosol] + L-Proline [cytosol]
   Genes: k141_152_71 or k141_24_12 or k141_8_34 or (k141_8_33 and k141_8_34)

147. Putrescine transport via ABC system (periplasm) (PTRCabcpp), EC 3.6.3.31
   ATP [cytosol] + H2O [cytosol] + Putrescine [periplasm] → ADP [cytosol] + H+ [cytosol] + Phosphate [cytosol] + Putrescine [cytosol]
   Genes: k141_9_11 or k141_9_13 or (k141_109_2 and k141_9_13) or (k141_9_11 and k141_9_12) or (k141_9_11 and k141_9_13) or (k141_109_2 and k141_9_12 and k141_9_13) or (k141_176_48 and k141_9_12 and k141_9_13) or (k141_9_11 and k141_9_12 and k141_9_13)

148. P methyltoluene passive diffusion (P_XYLtpp)
   P-methyltoluene [periplasm] → P-methyltoluene [cytosol]

149. R 3 Hydroxy acid transport diffusion C70   periplasm (RHA70tpp)
   3 hydroxyheptanoic acid [periplasm] ⇌ 3 hydroxyheptanoic acid [cytosol]

150. R 3 Hydroxyphenyl acid transport diffusion C100   periplasm (RHAP100tpp)
   3 Hydroxy 10 phenyldecanoic acid [periplasm] ⇌ 3 Hydroxy 10 phenyldecanoic acid [cytosol]

151. R 3 Hydroxyphenyl acid transport diffusion C50   periplasm (RHAP50tpp)
   3 Hydroxy 5 phenylpentanoic acic [periplasm] ⇌ 3 Hydroxy 5 phenylpentanoic acic [cytosol]

152. R 3 Hydroxyphenyl acid transport diffusion C60   periplasm (RHAP60tpp)
   3 Hydroxy 6 phenylhexanoic acid [periplasm] ⇌ 3 Hydroxy 6 phenylhexanoic acid [cytosol]

153. R 3 Hydroxyphenyl acid transport diffusion C70   periplasm (RHAP70tpp)
   3 Hydroxy 7 phenylheptanoic acid [periplasm] ⇌ 3 Hydroxy 7 phenylheptanoic acid [cytosol]

154. R 3 Hydroxyphenyl acid transport diffusion C80   periplasm (RHAP80tpp)
   3 Hydroxy 8 phenyloctanoic acid [periplasm] ⇌ 3 Hydroxy 8 phenyloctanoic acid [cytosol]

155. R 3 Hydroxyphenyl acid transport diffusion C90   periplasm (RHAP90tpp)
   3 Hydroxy 9 phenylnonanoic acid [periplasm] ⇌ 3 Hydroxy 9 phenylnonanoic acid [cytosol]

156. D-ribose transport via ABC system (periplasm) (RIBabcpp), EC 3.6.3.17
   ATP [cytosol] + H2O [cytosol] + D-Ribose [periplasm] → ADP [cytosol] + H+ [cytosol] + Phosphate [cytosol] + D-Ribose [cytosol]
   Genes: k141_17_139 or k141_65_148

157. L-rhamnose transport via proton symport (periplasm) (RMNtpp)
   H+ [periplasm] + L-Rhamnose [periplasm] → H+ [cytosol] + L-Rhamnose [cytosol]
   Genes: k141_45_28

158. Salmochelin S4 transport via ABC system periplasm (SALCHS4abcpp)
   ATP [cytosol] + H2O [cytosol] + Salmochelin-S4 [cytosol] → ADP [cytosol] + H+ [cytosol] + Phosphate [cytosol] + Salmochelin-S4 [periplasm]
   Genes: k141_176_24

159. Sulfite transport via ABC system (periplasm) (SO3abcpp)
   ATP [cytosol] + H2O [cytosol] + Sulfite [periplasm] → ADP [cytosol] + H+ [cytosol] + Phosphate [cytosol] + Sulfite [cytosol]
   Genes: k141_109_2 or k141_92_3

160. Sulfate transport via sodium symport (SO4t4pp_1)
   Sodium [periplasm] + Sulfate [periplasm] → Sodium [cytosol] + Sulfate [cytosol]
   Genes: k141_65_74

161. Sucrose transport via PEP:Pyr  (periplasm) (SUCptspp)
   Phosphoenolpyruvate [cytosol] + Sucrose [periplasm] → Pyruvate [cytosol] + Sucrose 6-phosphate [cytosol]
   Genes: k141_48_50

162. D-tartrate transport via proton symport (3 H) (periplasm) (TARTt2_3pp)
   3 H+ [periplasm] + D-tartrate [periplasm] → 3 H+ [cytosol] + D-tartrate [cytosol]
   Genes: k141_141_95

163. Thymidine transport in via proton symport (periplasm) (THMDt2pp)
   H+ [periplasm] + Thymidine [periplasm] → H+ [cytosol] + Thymidine [cytosol]
   Genes: k141_172_64

164. L-threonine transport via ABC system (periplasm) (THRabcpp)
   ATP [cytosol] + H2O [cytosol] + L-Threonine [periplasm] → ADP [cytosol] + H+ [cytosol] + Phosphate [cytosol] + L-Threonine [cytosol]
   Genes: k141_92_1 or (k141_65_148 and k141_92_1)

165. Trinitrotoluene transport via diffusion  periplasm to cytosol  irreversible (TNTtpp)
   2 4 6 Trinitrotoluene [periplasm] → 2 4 6 Trinitrotoluene [cytosol]

166. Toluene transport via diffusion (TOLtpp)
   Toluene [periplasm] → Toluene [cytosol]

167. Trehalose transport via PEP:Pyr PTS (periplasm) (TREptspp), EC 2.7.1.69
   Phosphoenolpyruvate [cytosol] + Trehalose [periplasm] → Pyruvate [cytosol] + Alpha,alpha'-Trehalose 6-phosphate [cytosol]
   Genes: k141_48_50

168. Tetracycline transport (TTRCYCt2pp)
   H+ [periplasm] + Tetracycline [periplasm] → H+ [cytosol] + Tetracycline [cytosol]

169. Urea transport via facilitate diffusion (periplasm) (UREAtpp)
   Urea [periplasm] ⇌ Urea [cytosol]
   Genes: k141_152_32 or k141_77_58

170. Uridine transport in via proton symport (periplasm) (URIt2pp)
   H+ [periplasm] + Uridine [periplasm] → H+ [cytosol] + Uridine [cytosol]
   Genes: k141_172_64

171. L-valine transport via ABC system (periplasm) (VALabcpp)
   ATP [cytosol] + H2O [cytosol] + L-Valine [periplasm] → ADP [cytosol] + H+ [cytosol] + Phosphate [cytosol] + L-Valine [cytosol]
   Genes: k141_152_71 or k141_158_56 or k141_92_1 or (k141_24_12 and k141_92_1) or (k141_65_148 and k141_92_1)

172. Xanthine transport in via proton symport (periplasm) (XANt2pp)
   H+ [periplasm] + Xanthine [periplasm] → H+ [cytosol] + Xanthine [cytosol]
   Genes: k141_23_117 or k141_48_80

173. Xanthosine transport via proton symport (periplasm) (XTSNt2rpp)
   H+ [periplasm] + Xanthosine [periplasm] → H+ [cytosol] + Xanthosine [cytosol]
   Genes: k141_172_64

174. D-xylose transport in via proton symport (periplasm) (XYLt2pp)
   H+ [periplasm] + D-Xylose [periplasm] → H+ [cytosol] + D-Xylose [cytosol]
   Genes: k141_4_4 or k141_69_1

175. Autoinducer-2 ABC transporter (AI2abcpp)
   ATP [cytosol] + H2O [cytosol] + (2R,4S)-2-methyl-2,3,3,4-tetrahydroxytetrahydrofuran [periplasm] → ADP [cytosol] + H+ [cytosol] + (2R,4S)-2-methyl-2,3,3,4-tetrahydroxytetrahydrofuran [cytosol] + Phosphate [cytosol]
   Genes: k141_65_148

176. Quorum signal AI-2 exporter (AI2tpp)
   (2R,4S)-2-methyl-2,3,3,4-tetrahydroxytetrahydrofuran [cytosol] → (2R,4S)-2-methyl-2,3,3,4-tetrahydroxytetrahydrofuran [periplasm]

177. L-alanine transport via ABC system (periplasm) (ALAabcpp)
   L-Alanine [periplasm] + ATP [cytosol] + H2O [cytosol] → ADP [cytosol] + L-Alanine [cytosol] + H+ [cytosol] + Phosphate [cytosol]
   Genes: k141_24_12 or k141_92_1 or (k141_65_148 and k141_92_1)

178. L-alanine export via facilited diffusion (ALAtpp)
   L-Alanine [cytosol] → L-Alanine [periplasm]

179. L-alanine transport in via proton symport (periplasm) (ALAt2pp)
   L-Alanine [periplasm] + H+ [periplasm] → L-Alanine [cytosol] + H+ [cytosol]
   Genes: k141_23_12

180. L-alanine transport in via sodium symport (periplasm) (ALAt4pp)
   L-Alanine [periplasm] + Sodium [periplasm] → L-Alanine [cytosol] + Sodium [cytosol]
   Genes: k141_23_120

181. L-arabinose transport via ABC system (periplasm) (ARBabcpp), EC 3.6.3.17
   L-Arabinose [periplasm] + ATP [cytosol] + H2O [cytosol] → ADP [cytosol] + L-Arabinose [cytosol] + H+ [cytosol] + Phosphate [cytosol]
   Genes: k141_17_139

182. L-arabinose transport via proton antiport (periplasm) (ARBt3ipp)
   L-Arabinose [cytosol] + H+ [periplasm] → L-Arabinose [periplasm] + H+ [cytosol]
   Genes: k141_105_22 or k141_105_29

183. L-arabinose transport via proton symport (periplasm) (ARBt2rpp)
   L-Arabinose [periplasm] + H+ [periplasm] → L-Arabinose [cytosol] + H+ [cytosol]
   Genes: k141_36_1

184. Arsenate reversible transport via symport (periplasm) (ASO4rt2rpp)
   Arsenate [periplasm] + H+ [periplasm] → Arsenate [cytosol] + H+ [cytosol]
   Genes: k141_57_59

185. Arsenate transporter via sodium antiport (periplasm) (ASO4t4pp)
   Arsenate [cytosol] + Sodium [periplasm] → Arsenate [periplasm] + Sodium [cytosol]

186. Lysine/Cadaverine antiporter (periplasm) (CADVtpp)
   1,5-Diaminopentane [cytosol] + H+ [periplasm] + L-Lysine [periplasm] → 1,5-Diaminopentane [periplasm] + H+ [cytosol] + L-Lysine [cytosol]

187. L-lysine transport out via proton antiport (cytoplasm to periplasm) (LYSt3pp)
   H+ [periplasm] + L-Lysine [cytosol] → H+ [cytosol] + L-Lysine [periplasm]
   Genes: k141_48_144

188. Cadmium (Cd+2) transport out via proton antiport (periplasm) (CD2t4pp)
   Cadmium [cytosol] + H+ [periplasm] + Potassium [periplasm] → Cadmium [periplasm] + H+ [cytosol] + Potassium [cytosol]
   Genes: k141_162_23 or (k141_17_141 and k141_48_74)

189. Ammonium transport out via K+ antiport (periplasm) (NH4t4pp)
   Potassium [cytosol] + Ammonium [periplasm] → Potassium [periplasm] + Ammonium [cytosol]
   Genes: k141_65_81

190. Cobalt transport out via proton antiporter (periplasm) (COBALTt4pp)
   Co2+ [cytosol] + H+ [periplasm] + Potassium [periplasm] → Co2+ [periplasm] + H+ [cytosol] + Potassium [cytosol]
   Genes: k141_162_23 or (k141_17_141 and k141_48_74)

191. Iron(II) transport out via antiport (periplasm) (FE2t4pp)
   Fe2+ [cytosol] + H+ [periplasm] + Potassium [periplasm] → Fe2+ [periplasm] + H+ [cytosol] + Potassium [cytosol]
   Genes: k141_162_23 or (k141_17_141 and k141_48_74)

192. Iron (II) transport via ABC system (GTP) (periplasm) (FE2Gabcpp)
   Fe2+ [periplasm] + GTP [cytosol] + H2O [cytosol] → Fe2+ [cytosol] + GDP [cytosol] + H+ [cytosol] + Phosphate [cytosol]
   Genes: k141_59_34

193. H+/K+ gastric/non-gastric P-ATPase and ABC ATPase (periplasm) (HKtpp), EC 3.6.3.10, 3.6.3.12
   ATP [cytosol] + H2O [cytosol] + Potassium [periplasm] → ADP [cytosol] + H+ [periplasm] + Potassium [cytosol] + Phosphate [cytosol]
   Genes: k141_5_3 and k141_5_4 and k141_5_5

194. Nickel transport out via antiport (periplasm) (NI2t4pp)
   H+ [periplasm] + Potassium [periplasm] + Nickel [cytosol] → H+ [cytosol] + Potassium [cytosol] + Nickel [periplasm]
   Genes: k141_162_23 or (k141_17_141 and k141_48_74)

195. Zinc transport out via antiport (periplasm) (ZN2t4pp)
   H+ [periplasm] + Potassium [periplasm] + Zinc [cytosol] → H+ [cytosol] + Potassium [cytosol] + Zinc [periplasm]
   Genes: k141_162_23 or (k141_17_141 and k141_48_74)

196. D-carnitine transport via ABC system (periplasm) (CRNDabcpp)
   ATP [cytosol] + D-Carnitine [periplasm] + H2O [cytosol] → ADP [cytosol] + D-Carnitine [cytosol] + H+ [cytosol] + Phosphate [cytosol]
   Genes: k141_8_33 and k141_8_34

197. L-carnitine/D-carnitine antiporter (periplasm) (CRNt8pp)
   D-Carnitine [cytosol] + L-Carnitine [periplasm] → D-Carnitine [periplasm] + L-Carnitine [cytosol]

198. Chromate transport via ABC system (periplasm) (CRO4abcpp)
   ATP [cytosol] + Chromate [periplasm] + H2O [cytosol] → ADP [cytosol] + Chromate [cytosol] + H+ [cytosol] + Phosphate [cytosol]
   Genes: k141_109_2 or k141_92_3

199. Chromate transport out via proton antiport (cytoplasm to periplasm) (CRO4t3pp)
   Chromate [cytosol] + H+ [periplasm] → Chromate [periplasm] + H+ [cytosol]
   Genes: k141_35_174 and k141_8_11

200. L-cysteine export via ABC system (cytoplasm to periplasm) (CYSabc2pp), EC 3.6.3.21
   ATP [cytosol] + L-Cysteine [cytosol] + H2O [cytosol] → ADP [cytosol] + L-Cysteine [periplasm] + H+ [cytosol] + Phosphate [cytosol]
   Genes: k141_49_7 or k141_65_42

201. L-cysteine uptake via ABC system (periplasm) (CYSabcpp), EC 3.6.3.21
   ATP [cytosol] + L-Cysteine [periplasm] + H2O [cytosol] → ADP [cytosol] + L-Cysteine [cytosol] + H+ [cytosol] + Phosphate [cytosol]
   Genes: k141_176_48

202. D-arabinose transport via proton symport (periplasm) (DARBt2rpp)
   D Arabinose [periplasm] + H+ [periplasm] → D Arabinose [cytosol] + H+ [cytosol]
   Genes: k141_36_1

203. D-arabinose transport via proton antiport (periplasm) (DARBt3ipp)
   D Arabinose [cytosol] + H+ [periplasm] → D Arabinose [periplasm] + H+ [cytosol]
   Genes: k141_105_22 or k141_105_29

204. Glycine betaine transport via ABC system (periplasm) (GLYBabcpp)
   ATP [cytosol] + Glycine betaine [periplasm] + H2O [cytosol] → ADP [cytosol] + Glycine betaine [cytosol] + H+ [cytosol] + Phosphate [cytosol]
   Genes: k141_8_34 or (k141_8_33 and k141_8_34) or (k141_8_32 and k141_8_33 and k141_8_34)

205. Glycine betaine transport via proton antiport (periplasm) (GLYBt3pp)
   Glycine betaine [cytosol] + H+ [periplasm] → Glycine betaine [periplasm] + H+ [cytosol]

206. Glycine transport in via sodium symport (periplasm) (GLYt4pp)
   Glycine [periplasm] + Sodium [periplasm] → Glycine [cytosol] + Sodium [cytosol]
   Genes: k141_23_120

207. Glycine transport via facillitated diffusion (GLYtpp)
   Glycine [cytosol] ⇌ Glycine [periplasm]
   Genes: k141_152_32

208. Guanosine transport in via proton symport (periplasm) (GSNt2pp)
   Guanosine [periplasm] + H+ [periplasm] → Guanosine [cytosol] + H+ [cytosol]
   Genes: k141_172_64

209. Guanosine transport out via proton antiport (periplasm) (GSNt3pp)
   Guanosine [cytosol] + H+ [periplasm] → Guanosine [periplasm] + H+ [cytosol]
   Genes: k141_115_45

210. Inosine transport in via proton symport (periplasm) (INSt2pp)
   H+ [periplasm] + Inosine [periplasm] → H+ [cytosol] + Inosine [cytosol]
   Genes: k141_172_64

211. Inosine transport out via proton antiport (perisplasm) (INSt3pp)
   H+ [periplasm] + Inosine [cytosol] → H+ [cytosol] + Inosine [periplasm]
   Genes: k141_115_45

212. Melibiose transport in via symport (periplasm) (MELIBt2pp)
   H+ [periplasm] + Melibiose [periplasm] → H+ [cytosol] + Melibiose [cytosol]
   Genes: k141_35_86 or k141_4_4

213. Melibiose transport in via antiport (periplasm) (MELIBt3ipp)
   H+ [periplasm] + Melibiose [cytosol] → H+ [cytosol] + Melibiose [periplasm]
   Genes: k141_105_22 or k141_105_29

214. Manganese transport in via permease (no H+) (MN2tipp)
   Manganese [cytosol] → Manganese [periplasm]
   Genes: k141_57_5

215. Manganese (Mn+2) transport in via proton symport (periplasm) (MNt2pp)
   H+ [periplasm] + Manganese [periplasm] → H+ [cytosol] + Manganese [cytosol]
   Genes: k141_163_23 or k141_48_34

216. Protoheme transport via ABC system  periplasm to cytosol (PHEME2abcpp)
   ATP [cytosol] + H2O [cytosol] + Protoheme [periplasm] → ADP [cytosol] + H+ [cytosol] + Protoheme [cytosol] + Phosphate [cytosol]
   Genes: k141_167_4 and k141_89_62

217. Protoheme transport via ABC system (periplasm) (PHEMEabcpp), EC 3.6.3.41
   ATP [cytosol] + H2O [cytosol] + Protoheme [cytosol] → ADP [cytosol] + H+ [cytosol] + Protoheme [periplasm] + Phosphate [cytosol]
   Genes: k141_158_56

218. Spermidine transport via ABC system (periplasm) (SPMDabcpp), EC 3.6.3.31
   ATP [cytosol] + H2O [cytosol] + Spermidine [periplasm] → ADP [cytosol] + H+ [cytosol] + Phosphate [cytosol] + Spermidine [cytosol]
   Genes: k141_9_11 or (k141_9_11 and k141_9_12) or (k141_9_11 and k141_9_12 and k141_9_13)

219. Spermidine transport out via proton antiport (periplasm) (SPMDt3pp)
   H+ [periplasm] + Spermidine [cytosol] → H+ [cytosol] + Spermidine [periplasm]

220. Uracil transport in via proton symport (periplasm) (URAt2pp)
   H+ [periplasm] + Uracil [periplasm] → H+ [cytosol] + Uracil [cytosol]
   Genes: k141_23_117 or k141_48_80

221. Uracil export via facillitated diffusion (periplasm) (URAtpp)
   Uracil [cytosol] → Uracil [periplasm]